Pathway: Selenocompound metabolism - Bacillus cereus Q1
KEGG pathway bcq00450
Organism: Bacillus cereus Q1 (Prokaryotes > Bacteria > Bacilli > Bacillus)
Genes are placed on KEGG's reference pathway by orthology. The organism may not use every step.
Class: Metabolism > Metabolism of other amino acids

[Reactions]
- L-Selenocysteine => L-Alanine + Hydrogen selenide. L-Selenocysteine + Reduced acceptor <=> Hydrogen selenide + L-Alanine + Acceptor (R03599, EC 4.4.1.16). Catalysed by cysteine desulfurase / selenocysteine lyase: nifS (BCQ_4797).
- L-Seryl-tRNA(Sec) + Selenophosphoric acid => L-Selenocysteinyl-tRNA(Sec). L-Seryl-tRNA(Sec) + Selenophosphoric acid <=> L-Selenocysteinyl-tRNA(Sec) + Orthophosphate (R08219, EC 2.9.1.1). Catalysed by L-seryl-tRNA(Ser) seleniumtransferase: selA (BCQ_4663).
- Selenate => Adenylyl selenate. ATP + Selenate <=> Diphosphate + Adenylyl selenate (R04929, EC 2.7.7.4). Catalysed by sulfate adenylyltransferase: sat (BCQ_1495).
- L-Selenocysteine => L-Selenocystathionine. O-Phosphorylhomoserine + L-Selenocysteine <=> L-Selenocystathionine + Orthophosphate (R04944, EC 2.5.1.48). Catalysed by cystathionine gamma-synthase: metC (BCQ_4041).
- L-Selenocystathionine => Selenohomocysteine. L-Selenocystathionine + H2O <=> Selenohomocysteine + Ammonia + Pyruvate (R04941, EC 4.4.1.13). Catalysed by cysteine-S-conjugate beta-lyase: metC (BCQ_4042); cysteine-S-conjugate beta-lyase: patB (BCQ_4728).
- Selenohomocysteine => L-Selenomethionine. Selenohomocysteine + 5-Methyltetrahydropteroyltri-L-glutamate <=> L-Selenomethionine + Tetrahydropteroyltri-L-glutamate (R09365, EC 2.1.1.13, 2.1.1.14). Catalysed by 5-methyltetrahydrofolate--homocysteine methyltransferase: metH (BCQ_4038); 5-methyltetrahydropteroyltriglutamate--homocysteine methyltransferase: metE (BCQ_3791); methionine synthase / methylenetetrahydrofolate reductase (NADH): metE (BCQ_4039).
- L-Selenomethionine => Methaneselenol. L-Selenomethionine + H2O <=> Methaneselenol + Ammonia + 2-Oxobutanoate (R04770, EC 4.4.1.11). Catalysed by methionine-gamma-lyase: megL (BCQ_4470).
- L-Selenomethionine => Selenomethionyl-tRNA(Met). ATP + L-Selenomethionine + tRNA(Met) <=> AMP + Diphosphate + Selenomethionyl-tRNA(Met) (R04773, EC 6.1.1.10). Catalysed by methionyl-tRNA synthetase: metS (BCQ_0045), metG (BCQ_4856).
- L-Selenocysteine => L-Selenocystathionine. O-Succinyl-L-homoserine + L-Selenocysteine <=> L-Selenocystathionine + Succinate (R04946, EC 2.5.1.48). Catalysed by cystathionine gamma-synthase: metC.
- Selenite => Hydrogen selenide. Hydrogen selenide + 3 NADP+ + 3 H2O <=> Selenite + 3 NADPH + 5 H+ (R03596, EC 1.8.1.9). Catalysed by thioredoxin reductase (NADPH): trxB (BCQ_4979).
- Methylselenic acid => Methaneselenol. 2 NADPH + 2 H+ + Methylselenic acid <=> 2 NADP+ + 2 H2O + Methaneselenol (R09372, EC 1.8.1.9). Catalysed by thioredoxin reductase (NADPH): trxB.
